Pathway: Bacterial secretion system - Burkholderia pseudomallei A79A
KEGG pathway bpso03070
Organism: Burkholderia pseudomallei A79A (Prokaryotes > Bacteria > Betaproteobacteria > Burkholderia)
Projected from a reference pathway through KEGG orthologs, so not all of it need apply to this organism.
Class: Environmental Information Processing > Membrane transport

Gram-negative bacteria secrete a wide range of proteins whose functions include biogenesis of organelles, such as pilli and flagella, nutrient acquisition, virulence, and efflux of drugs and other toxins. Six distinct secretion systems have been shown to mediate protein export through the inner and outer membranes of Gram-negative bacteria. These pathways are highly conserved throughout the Gram-negative bacterial species. In Gram-positive bacteria, secreted proteins are commonly translocated across the single membrane by the Sec pathway or the two-arginine (Tat) pathway.

Genes:
* X996_1031: outer membrane efflux family protein [K12340]
* X996_4495: outer membrane efflux family protein [K12340]
* eprI (X996_3514): type III secretion apparatus needle protein [K03221]
* X996_3673: type III secretion outer membrane pore, YscC/HrcC family [K03219]
* X996_6046: type III secretion outer membrane pore, YscC/HrcC family [K03219]
* X996_6014: type III secretion apparatus lipoprotein, YscJ/HrcJ family [K03222]
* X996_3666: type III secretion apparatus lipoprotein, YscJ/HrcJ family [K03222]
* epaP (X996_6021): type III secretion apparatus protein, YscR/HrcR family [K03226]
* epaP (X996_3659): type III secretion apparatus protein, YscR/HrcR family [K03226]
* X996_6022: type III secretion , HrpO family protein [K03227]
* X996_3658: type III secretion , HrpO family protein [K03227]
* epaR (X996_6009): type III secretion apparatus protein SpaR/YscT/HrcT [K03228]
* epaR (X996_3671): type III secretion apparatus protein SpaR/YscT/HrcT [K03228]
* X996_6017: type III secretion , YscU/HrpY family protein [K03229]
* X996_3663: flhB HrpN YscU SpaS family protein [K03229]
* X996_6018: type III secretion , HrcV family protein [K03230]
* invA (X996_3519): invasion protein invA [K03230]
* X996_3662: type III secretion , HrcV family protein [K03230]
* X996_6011: type III secretion apparatus H+-transporting two-sector ATPase [K03224; EC 7.4.2.8]
* X996_3669: type III secretion apparatus H+-transporting two-sector ATPase [K03224; EC 7.4.2.8]
* epaO (X996_6020): type III secretion apparatus protein, YscQ/HrcQ family [K03225]
* epaO (X996_3524): type III secretion apparatus protein, YscQ/HrcQ family [K03225]
* epaO (X996_3660): type III secretion apparatus protein, YscQ/HrcQ family [K03225]
* X996_6012: type III secretion apparatus protein, HrpE/YscL family [K03223]
* X996_3668: type III secretion apparatus protein, HrpE/YscL family [K03223]
* gspD (X996_671): type II secretion system protein D [K02453]
* X996_668: type IV pilus biogenesis family protein [K02452]
* gspF (X996_669): type II secretion system protein F [K02455]
* gspG (X996_667): type II secretion system protein G [K02456]
* gspH (X996_666): type II secretion system protein H [K02457]
* gspI (X996_665): type II secretion system protein I [K02458]
* X996_664: hypothetical protein [K02459]
* X996_663: type II secretion system (T2SS), K family protein [K02460]
* gspL (X996_662): type II secretion system protein L [K02461]
* X996_661: type II secretion system (T2SS), M family protein [K02462]
* gspE (X996_670): type II secretion system protein E [K02454; EC 7.4.2.8]
* X996_6041: type II/IV secretion system family protein [K02454; EC 7.4.2.8]
* secD (X996_1286): export membrane protein SecD [K03072]
* secF (X996_1285): export membrane protein SecF [K03074]
* secE (X996_890): preprotein translocase, SecE subunit [K03073]
* secG (X996_3007): preprotein translocase, SecG subunit [K03075]
* secY (X996_925): preprotein translocase, SecY subunit [K03076]
* yajC (X996_1287): preprotein translocase, YajC subunit [K03210]
* yidC (X996_597): membrane protein insertase, YidC/Oxa1 family [K03217]
* secA (X996_1118): preprotein translocase, SecA subunit [K03070; EC 7.4.2.8]
* ftsY (X996_160): signal recognition particle-docking protein FtsY [K03110]
* secB (X996_232): protein-export chaperone SecB [K03071]
* ffh (X996_1158): signal recognition particle protein [K03106; EC 3.6.5.4]
* tatA (X996_992): twin arginine-targeting translocase, TatA/E family protein [K03116]
* tatB (X996_993): twin arginine-targeting protein translocase TatB [K03117]
* tatC (X996_994): twin arginine-targeting protein translocase TatC [K03118]
* X996_5464: Rhs element Vgr family protein [K11904]
* X996_4196: Rhs element Vgr family protein [K11904]
* X996_5030: Rhs element Vgr family protein [K11904]
* X996_4949: Rhs element Vgr family protein [K11904]
* X996_3555: Rhs element Vgr family protein [K11904]
* X996_4578: Rhs element Vgr family protein [K11904]
* X996_4579: Rhs element Vgr family protein [K11904]
* X996_5419: Rhs element Vgr family protein [K11904]
* X996_5058: Rhs element Vgr family protein [K11904]
* X996_4414: Rhs element Vgr family protein [K11904]
* X996_2770: Rhs element Vgr family protein [K11904]
* X996_1020: type VI secretion system effector, Hcp1 family protein [K11903]
* X996_5036: hypothetical protein [K11903]
* X996_4959: type VI secretion system effector, Hcp1 family protein [K11903]
* X996_3560: type VI secretion system effector, Hcp1 family protein [K11903]
* X996_4584: hypothetical protein [K11903]
* X996_1016: type VI secretion lipofamily protein [K11906]
* X996_5035: type VI secretion lipofamily protein [K11906]
* X996_4960: type VI secretion lipofamily protein [K11906]
* X996_4573: type VI secretion lipofamily protein [K11906]
* X996_5405: type VI secretion lipofamily protein [K11906]
* X996_1028: intracellular multiplication and macrophage-killing family protein [K11891]
* X996_5032: intracellular multiplication and macrophage-killing family protein [K11891]
* X996_4963: intracellular multiplication and macrophage-killing family protein [K11891]
* X996_3547: hypothetical protein [K11891]
* X996_4570: intracellular multiplication and macrophage-killing family protein [K11891]
* X996_5408: intracellular multiplication and macrophage-killing family protein [K11891]
* X996_1014: type IV/VI secretion system , DotU family domain protein [K11892]
* X996_5033: type VI secretion system OmpA/MotB family protein [K11892]
* X996_5040: hypothetical protein [K11892]
* X996_4962: type VI secretion system OmpA/MotB family protein [K11892]
* X996_3548: type IV/VI secretion system , DotU family domain protein [K11892]
* X996_4571: type IV/VI secretion system , DotU family domain protein [K11892]
* X996_5407: type VI secretion system OmpA/MotB family protein [K11892]
* clpV (X996_1024): type VI secretion ATPase, ClpV1 family [K11907]
* clpV (X996_4956): type VI secretion ATPase, ClpV1 family [K11907]
* clpV (X996_5019): type VI secretion ATPase, ClpV1 family [K11907]
* clpV (X996_3556): type VI secretion ATPase, ClpV1 family [K11907]
* clpV (X996_4580): type VI secretion ATPase, ClpV1 family [K11907]
* clpV (X996_5418): type VI secretion ATPase, ClpV1 family [K11907]
